One subsystem of AGORA2 Bacillus cereus HuA2 3, a genome-scale metabolic model of Bacillus cereus HuA2 3, version 2.01: 10 reactions and 16 genes.

1. glutamate-1-semialdehyde aminotransferase, EC 5.4.3.8
   L-Glutamate 1-semialdehyde <=> 5-Amino-4-oxopentanoate  (cytosol)
   Genes: IG5_RS05135 or IG5_RS26425

2. Porphobilinogen Synthase, EC 4.2.1.24
   2 5-Amino-4-oxopentanoate => 2 H2O + H+ + Porphobilinogen  (cytosol)
   Genes: IG5_RS26430

3. Hydroxymethylbilane Synthase, EC 2.5.1.61, 4.3.1.8
   H2O + 4 Porphobilinogen => Hydroxymethylbilane + 4 Ammonium  (cytosol)
   Genes: IG5_RS26440

4. Uroporphyrinogen-Iii Synthase, EC 4.2.1.75
   Hydroxymethylbilane => H2O + Uroporphyrinogen III  (cytosol)
   Genes: (IG5_RS14670 or WP_000992364.1 or IG5_RS26435) or (WP_000598146.1 or IG5_RS15705)

5. Uroporphyrinogen Decarboxylase (Uroporphyrinogen Iii), EC 4.1.1.37
   4 H+ + Uroporphyrinogen III => 4 CO2 + Coproporphyrinogen III  (cytosol)
   Genes: IG5_RS09730

6. Coproporphyrinogen Oxidase (O2 Required), EC 1.3.3.3
   Coproporphyrinogen III + 2 H+ + O2 => 2 CO2 + 2 H2O + Protoporphyrinogen IX  (cytosol)
   Genes: IG5_RS25715

7. protoporphyrin hydrolase, EC 1.3.3.4
   3 O2 + 2 Protoporphyrinogen IX => 6 H2O + 2 Protoporphyrin  (cytosol)
   Genes: IG5_RS09740 or IG5_RS16085

8. Ferrochelatase, Cytosol
   Fe2+ + Protoporphyrin => 2 H+ + Protoheme  (cytosol)
   Genes: IG5_RS10060 or IG5_RS09735

9. Heme O synthase, EC 2.5.1.-
   Farnesyl diphosphate + H2O + Protoheme => Heme O + Diphosphate  (cytosol)
   Genes: IG5_RS23830

10. uroporphyrinogen decarboxylase (uroporphyrinogen I), EC 4.1.1.37
   UroporphyrinogenI + 4 H+ => 4 CO2 + Coproporphyrinogen I  (cytosol)
   Genes: IG5_RS09730

Genes: IG5_RS25715, IG5_RS10060, IG5_RS09735, IG5_RS05135, IG5_RS26425, IG5_RS23830, IG5_RS26440, IG5_RS26430, IG5_RS09740, IG5_RS16085, IG5_RS14670, WP_000992364.1, IG5_RS26435, WP_000598146.1, IG5_RS15705, IG5_RS09730

Subsystem: Heme synthesis